Cardiolipin Biosynthesis CL(13:0/22:0/i-22:0/25:0) (SMP0270363, PW272157)

Organism: Mus musculus
Category: Metabolite Pathway / Metabolic
Propagated by homology from PW197666

Summary:
Cardiolipin (CL) is an important component of the inner mitochondrial membrane where it constitutes about 20% of the total lipid composition. It is essential for the optimal function of numerous enzymes that are involved in mitochondrial energy metabolism (Wikipedia). Cardiolipin biosynthesis occurs mainly in the mitochondria, but there also exists an alternative synthesis route for CDP-diacylglycerol that takes place in the endoplasmic reticulum. This second route may supplement this pathway. All membrane-localized enzymes are coloured dark green in the image. First, dihydroxyacetone phosphate (or glycerone phosphate) from glycolysis is used by the cytosolic enzyme glycerol-3-phosphate dehydrogenase [NAD(+)] to synthesize sn-glycerol 3-phosphate. Second, the mitochondrial outer membrane enzyme glycerol-3-phosphate acyltransferase esterifies an acyl-group to the sn-1 position of sn-glycerol 3-phosphate to form 1-acyl-sn-glycerol 3-phosphate (lysophosphatidic acid or LPA). Third, the enzyme 1-acyl-sn-glycerol-3-phosphate acyltransferase converts LPA into phosphatidic acid (PA or 1,2-diacyl-sn-glycerol 3-phosphate) by esterifying an acyl-group to the sn-2 position of the glycerol backbone. PA is then transferred to the inner mitochondrial membrane to continue cardiolipin synthesis. Fourth, magnesium-dependent phosphatidate cytidylyltransferase catalyzes the conversion of PA into CDP-diacylglycerol. Fifth, CDP-diacylglycerol--glycerol-3-phosphate 3-phosphatidyltransferase synthesizes phosphatidylglycerophosphate (PGP). Sixth, phosphatidylglycerophosphatase and protein-tyrosine phosphatase dephosphorylates PGP to form phosphatidylglycerol (PG). Last, cardiolipin synthase catalyzes the synthesis of cardiolipin by transferring a phosphatidyl group from a second CDP-diacylglycerol to PG. It requires a divalent metal cation cofactor.

References:
PMID 3027100, PMID 3755721, PMID 3015943, PMID 1721057, PMID 16682971, PMID 16141072